UTI89 (PaulineGHG/aucomana): lipid A-core biosynthesis (E. coli K-12)
Organism: an organism or community that the file does not name
7 reactions and 7 genes.

reaction | equation | compartment | EC | gene rule | PMID
RXN0-5118: Lipopolysaccharide heptosyltransferase-1 | α-D-Kdo-(2→4)-α-D-Kdo-(2→6)-lipid A (E. coli) + ADP-L-glycero-β-D-manno-heptose → ADP + H+ + heptosyl-Kdo2-lipid A | cytosol | - | UTI89_C4166 | -
RXN0-5061: heptosyltransferase II (LPS core synthesis) | heptosyl-Kdo2-lipid A + ADP-L-glycero-β-D-manno-heptose → H+ + (heptosyl)2-Kdo2-lipid A + ADP | cytosol | - | (UTI89_C4166) or (UTI89_C4165) | -
RXN0-5120 | UDP-α-D-glucose + (heptosyl)2-Kdo2-lipid A → H+ + glucosyl-(heptosyl)2-Kdo2-lipid A + UDP | cytosol | - | UTI89_C4174 | -
RXN0-5121 | glucosyl-(heptosyl)2-Kdo2-lipid A + ATP → ADP + glucosyl-(heptosyl)2-Kdo2-lipid A-phosphate + H+ | cytosol | - | UTI89_C4173 | -
RXN0-5122 | glucosyl-(heptosyl)2-Kdo2-lipid A-phosphate + ADP-L-glycero-β-D-manno-heptose → H+ + glucosyl-(heptosyl)3-Kdo2-lipid A-phosphate + ADP | cytosol | - | UTI89_C4175 | -
RXN0-5125 | UDP-α-D-glucose + galactosyl-(1→6)-glucosyl-(1→3)-(heptosyl)3-Kdo2-lipid A-bisphosphate → galactosyl-(glucosyl)2-(heptosyl)3-Kdo2-lipid A-bisphosphate + UDP + H+ | cytosol | - | UTI89_C4172 | -
RXN0-5126: lipopolysaccharide 1,2-glucosyltransferase | UDP-α-D-glucose + galactosyl-(glucosyl)2-(heptosyl)3-Kdo2-lipid A-bisphosphate → galactosyl-(glucosyl)3-(heptosyl)3-Kdo2-lipid A-bisphosphate + UDP + H+ | cytosol | - | UTI89_C4171 | -